Path2Models BMID000000142104: Phenylpropanoid biosynthesis
Organism: Nonlabens dokdonensis (strain DSM 17205 / KCTC 12402 / DSW-6)
4 reactions and 2 genes.
The model assigns no subsystems; reactions are grouped by the KEGG pathway of their KEGG reaction, so a group may be only a fragment of its pathway. Arrows are two-way because the pipeline did not curate directions.

1. Donor:hydrogen-peroxide oxidoreductase (MNXR15520_i), EC 1.11.1.21, 1.11.1.7
   4-hydroxycinnamyl alcohol <-> p-hydroxyphenyl lignin  (intracellular)
   Genes: DDD_3032

2. Donor:hydrogen-peroxide oxidoreductase (MNXR15083_i), EC 1.11.1.21, 1.11.1.7
   coniferol <-> guaiacyl lignin  (intracellular)
   Genes: DDD_3032

3. Donor:hydrogen-peroxide oxidoreductase (MNXR35951_i), EC 1.11.1.21, 1.11.1.7
   sinapyl alcohol <-> syringal lignin  (intracellular)
   Genes: DDD_3032

4. beta-D-Glucosyl-2-coumarinate glucohydrolase (MNXR942_i), EC 3.2.1.21
   H2O + cis-beta-D-glucosyl-2-hydroxycinnamate <-> cis-2-coumarate + D-glucopyranose  (intracellular)
   Genes: DDD_2367